One subsystem of 856.21 (emmamglass/PATHGENN), a genome-scale metabolic model of Fusobacterium varium: 6 reactions and 24 genes.
The model file names no subsystems; reactions are grouped by the subsystem or pathway that their identifiers have in BiGG, VMH, KEGG or MetaCyc, so a group may be only a fragment of its pathway.
The model names genes by KEGG entries, such as tit:Thit_0984. These are probably homologs, not this organism's own genes.

- ATP + D-Glucose <=> ADP + H+ + D-glucose-6-phosphate in the cytosol. Hexokinase (EC 2.7.1.1, 2.7.1.2), encoded by tit:Thit_0984 or sale:EPH95_08365 or pmo:Pmob_0855 or myl:C3E77_01360 or ful:C4N20_05235 or ful:C4N20_09075 or vil:CFK37_10350 or prd:F7984_12310 or mum:FCL38_14945 or brh:RBRH_01407 or bmj:BMULJ_00800 or masw:AM586_23275 or bhp:BHAMNSH16_02180 or fva:FV113G1_33290.
- Glucose-1-phosphate + TTP <=> PPi + dTDPglucose in the cytosol. Dttp:Alpha-D-Glucose-1-Phosphate Thymidylyltransferase (EC 2.7.7.24), encoded by fva:FV113G1_09670 or fva:FV113G1_07710.
- dTDPglucose => dTDP-4-oxo-6-deoxy-D-glucose + H2O in the cytosol. Dtdp-Glucose 4,6-Dehydratase (EC 4.2.1.46), encoded by fva:FV113G1_07490 or ful:C4N20_02570 or fne:FSDG_00159.
- dTDP-4-oxo-6-deoxy-D-glucose <=> dTDP-4-oxo-L-rhamnose in the cytosol. dTDP-4-dehydro-6-deoxy-D-glucose 3,5-epimerase (EC 5.1.3.13), encoded by fva:FV113G1_09680 or sti:Sthe_0980.
- NADPH + H+ + dTDP-4-oxo-L-rhamnose <=> dTDP-rhamnose + NADP in the cytosol. Dtdp-4-Dehydrorhamnose Reductase (EC 1.1.1.133), encoded by str:Sterm_2402 or fnu:FN1685.
- L-Inositol + NAD <=> 2-Inosose + NADH + H+ in the cytosol. myo-Inositol:NAD+ 2-oxidoreductase (EC 1.1.1.18), encoded by mas:Mahau_2741.

Subsystem: Streptomycin biosynthesis